Treponema_bryantii_NK4A124_[TrebryNK4A124_FD]-draft (thh32/MiMiC2): pyruvate fermentation to propanoate I
Organism: Treponema bryantii NK4A124
7 reactions and 4 genes.

1. (S)-2-Methyl-3-oxopropanoyl-CoA:pyruvate carboxyltransferase, EC 2.1.3.1
   Pyruvate + D-methylmalonyl-CoA ⇌ Oxaloacetate + Propionyl-CoA  (cytosol)
   Genes: scaffold00002_240237_238762
   KEGG R00930; MetaNetX MNXR106756

2. (S)-malate hydro-lyase (fumarate-forming), EC 4.2.1.2
   L-Malate ⇌ H2O + Fumarate  (cytosol)
   Genes: scaffold00003_83525_84904
   KEGG R01082; MetaNetX MNXR99705

3. fumarate reductase, EC 1.3.5.4
   Fumarate + Menaquinol 8 → Succinate + Menaquinone 8  (cytosol)
   Genes: scaffold00003_97860_99167

4. succinate dehydrogenase (menaquinol 7:0 proton), EC 1.3.5.4
   Fumarate [cytosol] + mql7 [extracellular space] ⇌ Succinate [cytosol] + Menaquinone 7 [extracellular space]
   Genes: scaffold00003_97860_99167

5. fumarate reductase, EC 1.3.5.4
   Fumarate + 2-Demethylmenaquinol 8 → Succinate + 2-Demethylmenaquinone 8  (cytosol)
   Genes: scaffold00003_97860_99167

6. fumarate reductase, EC 1.3.5.4
   Fumarate + Menaquinol6 → Succinate + Menaquinone6  (cytosol)
   Genes: scaffold00003_97944_99185

7. succinate dehydrogenase (methylmenaquinol 7: 0proton), EC 1.3.5.4
   Fumarate [cytosol] + methymenaquinol 7 [extracellular space] → Succinate [cytosol] + methylmenaquinone 7 [extracellular space]
   Genes: scaffold00003_97860_99167

Genes: scaffold00002_240237_238762, scaffold00003_83525_84904, scaffold00003_97860_99167, scaffold00003_97944_99185